Organism: Homo sapiens
Category: Metabolic

## Summary
A triglyceride (TG, triacylglycerol, TAG, or triacylglyceride) is an ester derived from glycerol and three fatty acids. Triglycerides are the main constituents of body fat in humans and other animals, as well as vegetable fat. They are also present in the blood to enable the bidirectional transference of adipose fat and blood glucose from the liver, and are a major component of human skin oils. (Wikipedia) De novo biosynthesis of triglycerides is also known as the phosphatidic acid pathway, and it is mainly associated with the liver and adipose tissue. All membrane-localized enzymes are coloured dark green in the image. First, dihydroxyacetone phosphate (or glycerone phosphate) from glycolysis is used by the cytosolic enzyme glycerol-3-phosphate dehydrogenase [NAD(+)] to synthesize sn-glycerol 3-phosphate. Second, the mitochondrial outer membrane enzyme glycerol-3-phosphate acyltransferase esterifies an acyl-group to the sn-1 position of sn-glycerol 3-phosphate to form 1-acyl-sn-glycerol 3-phosphate (lysophosphatidic acid or LPA). The next three steps are localized to the endoplasmic reticulum membrane. The enzyme 1-acyl-sn-glycerol-3-phosphate acyltransferase converts LPA into phosphatidic acid (1,2-diacyl-sn-glycerol 3-phosphate) by esterifying an acyl-group to the sn-2 position of the glycerol backbone. Next, magnesium-dependent phosphatidate phosphatase catalyzes the conversion of phosphatidic acid into diacylglycerol. Last, the enzyme diacylglycerol O-acyltransferase synthesizes triacylglycerol from diacylglycerol and a fatty acyl-CoA.

## Steps
1. NADH + Dihydroxyacetone phosphate + Hydrogen Ion => NAD + Glycerol 3-phosphate; catalyst: Glycerol-3-phosphate dehydrogenase [NAD(+)], cytoplasmic (GPD1)
2. Eicosanoyl-CoA + Glycerol 3-phosphate => Coenzyme A + LPA(20:0/0:0); catalyst: Glycerol-3-phosphate acyltransferase 1, mitochondrial (GPAM)
3. LPA(20:0/0:0) + Isooctadecanoyl-CoA => Coenzyme A + PA(20:0/i-18:0); catalyst: 1-acyl-sn-glycerol-3-phosphate acyltransferase alpha (AGPAT1)
4. PA(20:0/i-18:0) + Water => Phosphate + DG(20:0/i-18:0/0:0); catalyst: Phosphatidate phosphatase LPIN1 (LPIN1)
5. Isononadecanoyl-CoA + DG(20:0/i-18:0/0:0) => Coenzyme A + TG(20:0/i-18:0/i-19:0); catalyst: Diacylglycerol O-acyltransferase 1 (DGAT1)

## Linked pathways
Glycolysis via Dihydroxyacetone phosphate

## Proteins
Glycerol-3-phosphate acyltransferase 1, mitochondrial (GPAM, Q9HCL2); Glycerol-3-phosphate dehydrogenase [NAD(+)], cytoplasmic (GPD1, P21695); 1-acyl-sn-glycerol-3-phosphate acyltransferase alpha (AGPAT1, Q99943); Diacylglycerol O-acyltransferase 1 (DGAT1, O75907); Phosphatidate phosphatase LPIN1 (LPIN1, Q14693)

## Metabolites
Coenzyme A; DG(20:0/i-18:0/0:0); Dihydroxyacetone phosphate; Eicosanoyl-CoA; Glycerol 3-phosphate; Hydrogen Ion; Isononadecanoyl-CoA; Isooctadecanoyl-CoA; LPA(20:0/0:0); NAD; NADH; PA(20:0/i-18:0); Phosphate; TG(20:0/i-18:0/i-19:0); Water

## References
PMID 18238778, PMID 21873652, PMID 16214399, PMID 8944226, PMID 24549054, PMID 7772607, PMID 14702039, PMID 17974005

Pathway: De Novo Triacylglycerol Biosynthesis TG(20:0/i-18:0/i-19:0) (SMP0034268, PW035170)